AGORA2 Acinetobacter lwoffii TG19636, a genome-scale metabolic model of Acinetobacter lwoffii TG19636: subsystems with one or two reactions

Polycyclic aromatic hydrocarbon degradation
- 1-Hydroxy-2-naphthoate + 2 H+ + NADH + O2 => 1,2-Naphthalenediol + CO2 + H2O + NAD+ in the cytosol. Salicylate hydroxylase (EC 1.14.13.1), encoded by B799_RS0111625 or B799_RS0115400.
- H+ + NADH + O2 + Salicylic acid, o-Hydroxybenzoic acid => Catechol + CO2 + H2O + NAD+ in the cytosol. salicylate,NADH:oxygen oxidoreductase (1-hydroxylating, decarboxylating) (EC 1.14.13.1), encoded by B799_RS0115400 or B799_RS0111625.

Xylene degradation
- 2-Methylbenzaldehyde + H2O + NADP+ <=> 2-Methylbenzoic acid + 2 H+ + NADPH in the cytosol. 2-Methylbenzaldehyde: NADP+ Oxidoreductase, encoded by WP_004278969.1.

Fluorobenzoate degradation
- 3-Fluorocatechol + O2 <=> 2-Fluoro-cis,cis-muconate + 2 H+ in the cytosol. 3-fluorocatechol:oxygen 1,2-oxidoreductase, encoded by B799_RS0106915 or WP_005266330.1.
- 4-Fluorocatechol + O2 <=> 3-Fluoro-cis,cis-muconate + 2 H+ in the cytosol. 4-fluorocatechol:oxygen 1,2-oxidoreductase, encoded by WP_005266330.1 or B799_RS0106915.

Carbon fixation pathways in prokaryotes
- 3-hydroxypropanoyl-CoA(4-) => H2O + acryloyl-CoA(4-) in the cytosol. 3-Hydroxypropionyl-CoA hydro-lyase irreversible, encoded by WP_004280123.1 or B799_RS0110705 or B799_RS0116240 or B799_RS0111805 or B799_RS0106410 or B799_RS0111725.
- 3-hydroxypropanoyl-CoA(4-) + ADP + phosphate <=> 3-hydroxypropionate + ATP + CoA in the cytosol. 3-Hydroxypropionyl-CoA Synthatase, encoded by B799_RS0108455 or B799_RS0111720.

Plant polysaccharide degradation
- Apigenin 7-O-beta-D-glucoside + UDP-apiose <=> Apigenin 7-O-[beta-D-apiosyl-(1->2)-beta-D-glucoside] + H+ + UDP in the cytosol. UDP-apiose:apigenin 7-O-beta-D-glucoside 2-O-beta-D-apiofuranosyltransferase, encoded by B799_RS0106360.

C5-branched dibasic acid metabolism
- (3S)-Citryl-CoA <=> Acetyl-CoA + H+ + Oxaloacetate in the cytosol. (3S)-citryl-CoA oxaloacetate-lyase (acetyl-CoA-forming), encoded by WP_005265772.1 or B799_RS0103945.

Diphthamide synthesis
- ATP + Ammonium + Peptide diphthine <=> ADP + H+ + Peptide diphthamide + phosphate in the cytosol. Diphthine:ammonia ligase (ADP-forming), encoded by WP_004730268.1.

Bile acid metabolism
- 7alpha,12alpha-Dihydroxy-3-oxochol-4-enoate <=> H2O + 12alpha-Hydroxy-3-oxochola-4,6-dienoate in the cytosol. 7alpha,12alpha-dihydroxy-3-oxochol-4-enoate hydro-lyase, encoded by eno [WP_004278719.1].
- 3alpha,7alpha,12alpha,24-Tetrahydroxy-5beta-cholestanoyl-CoA + NAD+ <=> 3alpha,7alpha,12alpha-trihydroxy-24-oxo-5beta-cholestan-26-oyl-CoA(4-) + H+ + NADH in the cytosol. rxn03289, encoded by B799_RS0110705 or B799_RS0111830 or B799_RS0104720 or B799_RS0109995 or B799_RS0118085.

Squalene and cholesterol synthesis
- (R)-5-Diphosphomevalonate + ATP => ADP + CO2 + Isopentenyl diphosphate + phosphate in the cytosol. Diphosphomevalonate Decarboxylase, Cytosol, encoded by WP_004279573.1.
- Farnesyl diphosphate <=> alpha-Farnesene + Diphosphate in the cytosol. (2E,6E)-farnesyl-diphosphate diphosphate-lyase(alpha-farnesene-forming), encoded by B799_RS0106585 or WP_005266258.1.

tRNA Charging
- L-Glutamyl-tRNA(Glu) + H+ + NADPH => L-Glutamate 1-semialdehyde + NADP+ + tRNA (Glu) in the cytosol. glutamyl-tRNA reductase (EC 1.2.1.70), encoded by B799_RS0101460 or WP_005265883.1.
- ATP + L-glutamate + tRNA (Glu) => AMP + L-Glutamyl-tRNA(Glu) + Diphosphate in the cytosol. Glutamyl-tRNA synthetase (EC 6.1.1.17), encoded by B799_RS0102930.

Geraniol degradation
- H2O + NAD+ + trans-Citral <=> Geranic acid + 2 H+ + NADH in the cytosol. geranial:NAD+ oxidoreductase, encoded by B799_RS0117005 or WP_005103005.1.
- 3-Hydroxy-5-methylhex-4-enoyl-CoA + NAD+ <=> 5-Methyl-3-oxo-4-hexenoyl-CoA + H+ + NADH in the cytosol. 3-hydroxy-5-methylhex-4-enoyl-CoA:NAD+ oxidoreductase, encoded by B799_RS0111830 or B799_RS0104720 or B799_RS0109995 or B799_RS0110705 or B799_RS0118085.

Arachidonic acid metabolism
- 5(S)-HPETE(1-) + 2 Reduced glutathione => 5(S)-HETE + Oxidized glutathione + H2O in the cytosol. Glutathione Peroxidase (EC 1.11.1.9), encoded by PYW33_RS05280 [WP_004278946.1] or WP_005249624.1 or B799_RS0111480.

Histone phosphorylation
- Protein serine <=> [Protein]-D-serine in the cytosol. [Protein]-L-serine epimerase, encoded by WP_005267551.1 or B799_RS0116505.
- ATP + Protein histidine => ADP + H+ + Protein N-pros-phosphohistidine in the cytosol. ATP:protein-L-histidine N(pi)-phosphotransferase, encoded by WP_005103172.1 or B799_RS0110465.

Limonene and pinene degradation
- cis-2-Methyl-5-isopropylhexa-2,5-dienal + H2O + NAD+ <=> cis-2-Methyl-5-isopropylhexa-2,5-dienoic acid + 2 H+ + NADH in the cytosol. cis-2-Methyl-5-isopropylhexa-2,5-dienal dehydrogenase, encoded by B799_RS0117005 or WP_005103005.1.
- H2O + NAD+ + trans-2-Methyl-5-isopropylhexa-2,5-dienal <=> 2 H+ + NADH + trans-2-Methyl-5-isopropylhexa-2,5-dienoic acid in the cytosol. trans-2-Methyl-5-isopropylhexa-2,5-dienal dehydrogenase, encoded by B799_RS0117005 or WP_005103005.1.

Cyanoamino acid metabolism
- (Z)-Phenylacetaldehyde oxime <=> Benzyl cyanide + H2O in the cytosol. (Z)-phenylacetaldehyde-oxime hydro-lyase, encoded by WP_004278795.1 or B799_RS0113705 or B799_RS0117125 or WP_004730613.1.

Oxidative phosphorylation
- H2O + Diphosphate => H+ + 2 phosphate in the cytosol. Inorganic Diphosphatase (EC 3.6.1.1), encoded by B799_RS0117730.

Bile acid synthesis
- choloyl-CoA(4-) + H2O => Cholate + CoA + H+ in the cytosol. Palmitoyl Coenzyme A Hydrolase, encoded by B799_RS0111720 or B799_RS0108455.
- NAD+ + 5beta-cholestane-3alpha,7alpha,26-triol <=> H+ + NADH + 3alpha,7alpha-dihydroxy-5beta-cholestan-26-al in the cytosol. Alcohol Dehydrogenase Bile Acid Biosynthesis, encoded by PYW33_RS03875 [WP_004280629.1] or WP_005222137.1 or B799_RS0107035 or B799_RS0101015 or PYW33_RS15375 [WP_004281840.1] or B799_RS0114510 or WP_004281844.1 or B799_RS0105125 or WP_004278811.1 or B799_RS0101340 or WP_004281959.1 or B799_RS0117065 or WP_004281843.1.

Isoquinoline alkaloid biosynthesis
- 1,2-Dehydroreticulinium + NADPH <=> NADP+ + (R)-Reticuline in the cytosol. (R)-reticuline:NADP+ oxidoreductase, encoded by WP_004280018.1.

Taurine and hypotaurine metabolism
- L-arginine + Taurine <=> Ornithine + Taurocyamine in the cytosol. L-arginine:taurine amidinotransferase, encoded by WP_005266200.1 or B799_RS0108605.